One subsystem of 2702.425 (emmamglass/bacterialvaginosis_interactions), a genome-scale metabolic model of Gardnerella vaginalis: 9 reactions and 10 genes.
The model file names no subsystems; reactions are grouped by the subsystem or pathway that their identifiers have in BiGG, VMH, KEGG or MetaCyc, so a group may be only a fragment of its pathway.
The model names genes by KEGG entries, such as fpra:CG447_11805. These are probably homologs, not this organism's own genes.

1. S-Adenosyl-L-Methionine:Cobalt-Precorrin-5B (C1)-Methyltransferase, EC 2.1.1.195
   S-Adenosyl-L-methionine + Cobalt-precorrin 5B <=> S-Adenosyl-homocysteine + Cobalt-precorrin 6 + H+  (cytosol)
   Genes: fpra:CG447_11805 or pth:PTH_0951

2. CobT, EC 2.4.2.21
   Nicotinate ribonucleotide + Dimethylbenzimidazole <=> alpha-Ribazole 5'-phosphate + H+ + Niacin  (cytosol)
   Genes: bpsa:BBU_1201

3. (S)-4-Amino-5-oxopentanoate 4,5-aminomutase, EC 5.4.3.8
   L-Glutamate1-semialdehyde <=> 5-Aminolevulinate  (cytosol)
   Genes: ckp:ckrop_1905

4. adenosylcobyric acid synthase (glutamine-hydrolysing), EC 6.3.5.10
   Adenosyl cobyrinate diamide + 4 H2O + 4 ATP + 4 L-Glutamine <=> Adenosylcobyric acid + 4 ADP + 4 Phosphate + 4 L-Glutamate + 4 H+  (cytosol)
   Genes: dor:Desor_2793

5. 3-vinylbacteriochlorophyllide-a:ferredoxin oxidoreductase
   Chlorophyllide + Reducedferredoxin + 2 H+ <=> 2-deacetyl-2-vinyl bacteriochlorophyllide a + Oxidizedferredoxin  (cytosol)
   Genes: paa:Paes_1535

6. 3-hydroxyethylbacteriochlorophyllide-a:ferredoxin oxidoreductase
   2-devinyl-2-hydroxyethylchlorophyllide a + 2 H+ + Reducedferredoxin <=> 3-Hydroxyethylbacteriochlorophyllide a + Oxidizedferredoxin  (cytosol)
   Genes: paa:Paes_1535

7. Magnesium-protoporphyrin IX chelatase, EC 6.6.1.1
   Mg + Protoporphyrin + H2O + ATP <=> Mg-protoporphyrin IX + ADP + Phosphate + 3 H+  (cytosol)
   Genes: ssan:NX02_18490 or mka:MK0192

8. Anaerobic Cobalt Chelatase, EC 4.99.1.3
   Co2+ + Sirohydrochlorin <=> Cobalt-precorrin 2 + 2 H+  (cytosol)
   Genes: kal:KALB_1452

9. Coproporphyrinogen-Iii:S-Adenosyl-L-Methionine Oxidoreductase(Decarboxylating), EC 1.3.98.3, 1.3.99.22
   CoproporphyrinogenIII + 2 S-Adenosyl-L-methionine <=> ProtoporphyrinogenIX + 2 5'-Deoxyadenosine + 2 CO2 + 2 L-Methionine  (cytosol)
   Genes: sth:STH483

Genes: fpra:CG447_11805, pth:PTH_0951, bpsa:BBU_1201, ckp:ckrop_1905, dor:Desor_2793, paa:Paes_1535, ssan:NX02_18490, mka:MK0192, kal:KALB_1452, sth:STH483

Subsystem: Porphyrin and chlorophyll metabolism